1457233.0 (lanl/friendlyNets): Reactions with no subsystem (part 2 of 2)
Organism: Mucilaginibacter auburnensis
227 reactions and 205 genes.

reaction | equation | compartment | EC | gene rule | PMID
rxn08890_c0: murein D,D-carboxypeptidase (murein5px4p) (periplasm) | two disacharide linked murein units, pentapeptide crosslinked tetrapeptide (A2pm->D-ala) (middle of chain) + H2O ⇌ D-Alanine + two disacharide linked murein units, tetrapeptide corsslinked tetrapeptide (A2pm->D-ala) (middle of chain) | cytosol | 3.4.16.4 | WP_100342391.1 or WP_100341816.1 | -
rxn08895_c0: murein D,D-endopeptidase (murein4px4p) (periplasm) | two disacharide linked murein units, tetrapeptide corsslinked tetrapeptide (A2pm->D-ala) (middle of chain) + H2O ⇌ two linked disacharide tetrapeptide murein units (uncrosslinked, middle of chain) | cytosol | - | WP_100342391.1 or WP_100341816.1 | -
rxn08615_c0: glycogen synthase (ADPGlc) | glycogen(n-1) + ADPglucose ⇌ Glycogen + ADP | cytosol | 2.4.1.21 | WP_100339873.1 | -
rxn00058_c0: Ferrocytochrome-c:oxygen oxidoreductase | 4 Cytochrome c2+ + O2 + 4 H+ → 4 Cytochrome c3+ + 2 H2O | cytosol | 1.7.2.1, 1.9.3.1 | WP_100340138.1 or WP_100340134.1 or WP_100340135.1 or WP_245856863.1 | -
rxn08306_c0: CDP-diacylglycerol synthetase (n-C12:0) | 1,2-didodecanoyl-sn-glycerol 3-phosphate + CTP → CDP-1,2-didodecanoylglycerol + PPi + H+ | cytosol | 2.7.7.41 | WP_100339716.1 | -
rxn05381_c0: 14-methyl-3-hydroxy-hexa-decanoyl-ACP hydro-lyase | 14-methyl-3-hydroxy-hexa-decanoyl-ACP ⇌ 14-methyl-trans-hexa-dec-2-enoyl-ACP + H2O | cytosol | 4.2.1.0 | WP_100341861.1 or WP_100339949.1 | -
rxn05438_c0: 14-methyl-trans-hexa-dec-2-enoyl-ACP:NAD+ oxidoreductase (A-specific) | NADH + H+ + 14-methyl-trans-hexa-dec-2-enoyl-ACP → 14-methyl-hexa-decanoyl-ACP + NAD | cytosol | 1.3.1.0 | WP_100339894.1 or WP_100342352.1 | -
rxn12643_c0: aminopeptidase | Ala-Leu + H2O → L-Leucine + L-Alanine | cytosol | 3.4.13.18 | WP_100339621.1 or WP_100342661.1 or WP_100339407.1 | -
rxn00411_c0: CTP:pyruvate 2-O-phosphotransferase | Pyruvate + CTP → Phosphoenolpyruvate + H+ + CDP | cytosol | 2.7.1.40 | WP_100340206.1 | -
rxn05406_c0: 15-methyl-3-hydroxy-hexa-decanoyl-ACP hydro-lyase | 15-methyl-3-hydroxy-hexa-decanoyl-ACP ⇌ H2O + 15-methyl-trans-hexa-dec-2-enoyl-ACP | cytosol | 4.2.1.0 | WP_100341861.1 or WP_100339949.1 | -
rxn05444_c0: 15-methyl-trans-hexa-dec-2-enoyl-ACP:NAD+ oxidoreductase (A-specific) | 15-methyl-trans-hexa-dec-2-enoyl-ACP + NADH + H+ → 15-methyl-hexa-decanoyl-ACP + NAD | cytosol | 1.3.1.0 | WP_100339894.1 or WP_100342352.1 | -
rxn05251_c0: FACOAL170(anteiso) | fa12 + ATP + CoA → fa12coa + PPi + AMP | cytosol | 6.2.1.3 | WP_100340419.1 | -
rxn13782_c0: Protein biosynthesis | → Protein biosynthesis | cytosol | - | WP_100340253.1 or (WP_100339917.1 and WP_100340415.1 and WP_100339769.1 and WP_100342172.1 and WP_100340168.1 and WP_100340252.1 and WP_100342679.1 and WP_100340993.1 and WP_100342664.1 and WP_100342666.1 and WP_100342545.1 and WP_100340321.1 and WP_100342669.1 and WP_100341497.1 and WP_100341500.1 and WP_100342659.1 and WP_100342544.1 and WP_100342747.1 and WP_100342675.1 and WP_100339516.1 and WP_100341498.1 and WP_100342678.1 and WP_022830652.1 and WP_211290024.1 and WP_100342543.1 and WP_100342880.1 and WP_100342001.1 and WP_100342854.1 and WP_211290044.1 and WP_100342672.1 and WP_100341909.1 and WP_100340369.1 and WP_100342173.1 and WP_100341451.1 and WP_100342680.1 and WP_100341453.1 and WP_100342670.1 and WP_100342794.1 and WP_100342663.1 and WP_211290054.1 and WP_100342681.1 and WP_100340054.1 and WP_022830075.1 and WP_100340569.1 and WP_100342676.1 and WP_100340587.1 and WP_100342465.1 and WP_100342673.1 and WP_100339725.1 and WP_100340251.1 and WP_100342667.1 and WP_100340466.1 and WP_245857110.1 and WP_100342171.1 and WP_022833269.1 and WP_100340150.1 and WP_100342443.1 and WP_100341389.1 and WP_100342665.1 and WP_100342655.1 and WP_100342657.1 and WP_100340314.1 and WP_100340426.1 and WP_022830076.1 and WP_100340149.1 and WP_100339706.1 and WP_100342658.1 and WP_100342677.1 and WP_100342232.1 and WP_100342674.1 and WP_100340992.1 and WP_100342671.1) or WP_100342533.1 or WP_100341983.1 or WP_100340250.1 | -
rxn09176_c0: polyphosphate kinase | ATP + Phosphate ⇌ ADP + PPi | cytosol | 2.7.4.1 | WP_100341020.1 or WP_100339595.1 | -
rxn03269_c0: dTDP-6-deoxy-L-mannose:NADP+ 4-oxidoreductase | GDP-L-rhamnose + NADP ⇌ GDP-4-oxo-L-rhamnose + NADPH + H+ | cytosol | 1.1.1.133 | WP_100340295.1 or WP_100340287.1 | -
rxn09103_c0: phosphatidylglycerol phosphate phosphatase (n-C14:1) | Phosphatidylglycerophosphate ditetradec-7-enoyl + H2O → Phosphatidylglycerol ditetradec-7-enoyl + Phosphate + H+ | cytosol | 3.1.3.27 | WP_100339684.1 | -
rxn10265_c0: isoheptadecanoyl-Phosphatidylglycerophosphate phosphohydrolase | Diisoheptadecanoylphosphatidylglycerophosphate + H2O → Diisoheptadecanoylphosphatidylglycerol + Phosphate + H+ | cytosol | 3.1.3.27 | WP_100339684.1 | -
rxn08310_c0: CDP-diacylglycerol synthetase (n-C16:1) | 1,2-dihexadec-9-enoyl-sn-glycerol 3-phosphate + CTP → PPi + H+ + CDP-1,2-dihexadec-9-enoylglycerol | cytosol | 2.7.7.41 | WP_100339716.1 | -
rxn10224_c0: anteisopentadecanoyl-phosphatidate cytidylyltransferase | 1,2-dianteisopentadecanoyl-sn-glycerol 3-phosphate + CTP → PPi + H+ + CDP-1,2-dianteisopentadecanoylglycerol | cytosol | 2.7.7.41 | WP_100339716.1 | -
rxn08073_c0: N-Acetyl-D-glucosamine(anhydrous)N-Acetylmuramyl-tripeptide amidase | N-Acetyl-D-glucosamine(anhydrous)N-Acetylmuramyl-tripeptide + H2O ⇌ L-alanine-D-glutamate-meso-2,6-diaminoheptanedioate + N-Acetyl-D-glucosamine(anhydrous)N-Acetylmuramic acid | cytosol | - | WP_100339551.1 or WP_245856827.1 or WP_100341528.1 | -
rxn08123_c0: anhydrous-N-Acetylmuramyl-tripeptide amidase | 1,6-anhydrous-N-Acetylmuramyl-tripeptide + H2O ⇌ L-alanine-D-glutamate-meso-2,6-diaminoheptanedioate + 1,6-anhydrous-N-Acetylmuramate | cytosol | - | WP_100339551.1 or WP_245856827.1 or WP_100341528.1 | -
rxn08136_c0: 1,6-anhydrous-N-Acetylmuramate kinase | 1,6-anhydrous-N-Acetylmuramate + H2O + ATP → MurNAc 6-phosphate + ADP | cytosol | - | WP_100342468.1 | -
rxn08124_c0: anhydrous-N-Acetylmuramyl-tetrapeptide amidase | 1,6-anhydrous-N-Acetylmuramyl-tetrapeptide + H2O ⇌ L-alanine-D-glutamate-meso-2,6-diaminoheptanedioate-D-alanine + 1,6-anhydrous-N-Acetylmuramate | cytosol | - | WP_100339551.1 or WP_245856827.1 or WP_100341528.1 | -
rxn08076_c0: N-Acetyl-D-glucosamine(anhydrous)N-Acetylmuramyl-tetrapeptide amidase | N-Acetyl-D-glucosamine(anhydrous)N-Acetylmuramyl-tetrapeptide + H2O ⇌ L-alanine-D-glutamate-meso-2,6-diaminoheptanedioate-D-alanine + N-Acetyl-D-glucosamine(anhydrous)N-Acetylmuramic acid | cytosol | - | WP_100339551.1 or WP_245856827.1 or WP_100341528.1 | -
rxn00066_c0: NADH:hydrogen-peroxide oxidoreductase | NADH + H2O2 + H+ → 2 H2O + NAD | cytosol | 1.11.1.1 | WP_100339537.1 | -
rxn09450_c0: fatty-acid--CoA ligase (hexadecenoate), peroxisomal | ATP + CoA + hexadecenoate → Hexadecenoyl-CoA + PPi + AMP | cytosol | - | WP_100340419.1 | -
rxn08380_c0: 1-Deoxy-D-xylulose kinase | 1-Deoxy-D-xylulose + ATP → ADP + H+ + 1-deoxy-D-xylulose5-phosphate | cytosol | 2.7.1.- | WP_100340544.1 | -
rxn01103_c0: 3-Phospho-D-glyceroyl phosphate phosphohydrolase | H2O + 1,3-Bisphospho-D-glycerate → Phosphate + H+ + 3-Phosphoglycerate | cytosol | 3.6.1.7 | WP_100340112.1 | -
rxn08089_c0: 1-octadec-7-enoyl-sn-glycerol 3-phosphate O-acyltransferase (n-C18:1) | Octadecenoyl-ACP + 1-octadec-11-enoyl-sn-glycerol 3-phosphate + H+ → 1,2-dioctadec-11-enoyl-sn-glycerol 3-phosphate + ACP | cytosol | 2.3.1.51 | WP_100341452.1 or WP_100339971.1 | -
rxn08312_c0: CDP-diacylglycerol synthetase (n-C18:1) | CTP + 1,2-dioctadec-11-enoyl-sn-glycerol 3-phosphate → CDP-1,2-dioctadec-11-enoylglycerol + PPi + H+ | cytosol | 2.7.7.41 | WP_100339716.1 | -
rxn10269_c0: anteisopentadecanoyl-Phosphatidylglycerophosphate phosphohydrolase | Dianteisopentadecanoylphosphatidylglycerophosphate + H2O → Dianteisopentadecanoylphosphatidylglycerol + Phosphate + H+ | cytosol | 3.1.3.27 | WP_100339684.1 | -
rxn10221_c0: anteisoheptadecanoyl-phosphatidate cytidylyltransferase | 1,2-dianteisoheptadecanoyl-sn-glycerol 3-phosphate + CTP → PPi + H+ + CDP-1,2-dianteisoheptadecanoylglycerol | cytosol | 2.7.7.41 | WP_100339716.1 | -
rxn07979_c0: 3-hydroxyacyl-[acyl-carrier-protein] dehydratase (n-C18:0) | R-3-Hydroxyoctadecanoyl-acyl-carrierprotein- ⇌ trans-octadec-2-enoyl-[acyl-carrier protein] + H2O | cytosol | 4.2.1.61 | WP_100341861.1 or WP_100339949.1 | -
rxn08396_c0: enoyl-[acyl-carrier-protein] reductase (NADH) (n-C18:0) | NADH + H+ + trans-octadec-2-enoyl-[acyl-carrier protein] ⇌ Octadecanoyl-ACP + NAD | cytosol | 1.3.1.9 | WP_100339894.1 or WP_100342352.1 | -
rxn10266_c0: anteisoheptadecanoyl-Phosphatidylglycerophosphate phosphohydrolase | Dianteisoheptadecanoylphosphatidylglycerophosphate + H2O → Dianteisoheptadecanoylphosphatidylglycerol + Phosphate + H+ | cytosol | 3.1.3.27 | WP_100339684.1 | -
rxn09996_c0: teichuronic acid (n=45), unlinked, GalNAc-GlcA repeated | 45 UDP-N-acetyl-D-galactosamine + 45 UDPglucuronate ⇌ teichuronic acid (GlcA + GalNac, 45 repeating unit) + 45 UDP + 45 UMP | cytosol | - | WP_211290068.1 | -
rxn05373_c0: 10-methyl-3-hydroxy-dodecanoyl-ACP hydro-lyase | 10-methyl-3-hydroxy-dodecanoyl-ACP ⇌ 10-methyl-trans-dodec-2-enoyl-ACP + H2O | cytosol | 4.2.1.0 | WP_100341861.1 or WP_100339949.1 | -
rxn05436_c0: 10-methyl-trans-dodec-2-enoyl-ACP:NAD+ oxidoreductase (A-specific) | NADH + H+ + 10-methyl-trans-dodec-2-enoyl-ACP → 10-methyl-dodecanoyl-ACP + NAD | cytosol | 1.3.1.0 | WP_100339894.1 or WP_100342352.1 | -
rxn09102_c0: phosphatidylglycerol phosphate phosphatase (n-C14:0) | Phosphatidylglycerophosphate ditetradecanoyl + H2O → Phosphatidylglycerol ditetradecanoyl + Phosphate + H+ | cytosol | 3.1.3.27 | WP_100339684.1 | -
rxn05460_c0: 3-Oxooctodecanoyl-ACP:malonyl-[acyl-carrier-protein] C-acyltransferase (decarboxylating) | hexadecanoyl-acp + Malonyl-acyl-carrierprotein- → CO2 + ACP + 3-Oxooctodecanoyl-ACP | cytosol | 2.3.1.0 | WP_100341860.1 or WP_100340204.1 or WP_100342351.1 or WP_100341149.1 or WP_100341888.1 or WP_100341744.1 | -
rxn05461_c0: 3-Hydroxyoctodecanoyl-ACP:NADP+ oxidoreductase | 3-Oxooctodecanoyl-ACP + NADPH + H+ ⇌ 3-Hydroxyoctodecanoyl-ACP + NADP | cytosol | 1.1.1.0 | WP_100340564.1 | -
rxn05462_c0: trans-Octodec-2-enoyl-ACP hydro-lyase | 3-Hydroxyoctodecanoyl-ACP ⇌ trans-Octodec-2-enoyl-ACP + H2O | cytosol | 4.2.1.0 | WP_100341861.1 or WP_100339949.1 | -
rxn10313_c0: isopentadecanoyl-lipoteichoic acid synthesis (n=24), linked, N-acetylglucosamine substituted | Isopentadecanoyllipoteichoic acid (n=24), linked, unsubstituted + 24 UDP-N-acetylglucosamine ⇌ Isopentadecanoyllipoteichoic acid (n=24), linked, N-acetyl-D-glucosamine + 24 UDP | cytosol | 2.7.8.- | WP_100341781.1 | -
rxn05247_c0: FACOAL140(ISO) | fa1 + ATP + CoA → fa1coa + PPi + AMP | cytosol | 6.2.1.3 | WP_100340419.1 | -
rxn09101_c0: phosphatidylglycerol phosphate phosphatase (n-C14:0) | Phosphatidylglycerophosphate didodecanoyl + H2O → Phosphatidylglycerol didodecanoyl + Phosphate + H+ | cytosol | 3.1.3.27 | WP_100339684.1 | -
rxn10267_c0: isotetradecanoyl-Phosphatidylglycerophosphate phosphohydrolase | Diisotetradecanoylphosphatidylglycerophosphate + H2O → Diisotetradecanoylphosphatidylglycerol + Phosphate + H+ | cytosol | 3.1.3.27 | WP_100339684.1 | -
rxn08309_c0: CDP-diacylglycerol synthetase (n-C16:0) | 1,2-dihexadecanoyl-sn-glycerol 3-phosphate + CTP → CDP-1,2-dihexadecanoylglycerol + PPi + H+ | cytosol | 2.7.7.41 | WP_100339716.1 | -
rxn05441_c0: 9-methyl-trans-dec-2-enoyl-ACP:NAD+ oxidoreductase (A-specific) | 9-methyl-trans-dec-2-enoyl-ACP + NADH + H+ → 9-methyl-decanoyl-ACP + NAD | cytosol | 1.3.1.0 | WP_100339894.1 or WP_100342352.1 | -
rxn05445_c0: 4-methyl-trans-pent-2-enoyl-ACP:NAD+ oxidoreductase (A-specific) | 4-methyl-trans-pent-2-enoyl-ACP + NADH + H+ → 4-methyl-pentanoyl-ACP + NAD | cytosol | 1.3.1.0 | WP_100339894.1 or WP_100342352.1 | -
rxn05449_c0: 12-methyl-trans-tridec-2-enoyl-ACP:NAD+ oxidoreductase (A-specific) | 12-methyl-trans-tridec-2-enoyl-ACP + NADH + H+ → 12-methyl-tridecanoyl-ACP + NAD | cytosol | 1.3.1.0 | WP_100339894.1 or WP_100342352.1 | -
rxn00743_c0: Glycerone phosphate phosphohydrolase (alkaline optimum) | H2O + Glycerone-phosphate → Glycerone + Phosphate | cytosol | 3.1.3.1, 3.1.3.2 | WP_100339903.1 or WP_100340050.1 | -
rxn03236_c0: 4a-hydroxytetrahydrobiopterin hydro-lyase | 4a-Hydroxytetrahydrobiopterin ⇌ H2O + Dihydrobiopterin | cytosol | 4.2.1.96 | WP_100340043.1 | -
rxn05252_c0: FACOAL170(ISO) | fa11 + ATP + CoA → fa11coa + PPi + AMP | cytosol | 6.2.1.3 | WP_100340419.1 | -
rxn05361_c0: 4-methyl-3-hydroxy-hexanoyl-ACP hydro-lyase | 4-methyl-3-hydroxy-hexanoyl-ACP ⇌ 4-methyl-trans-hex-2-enoyl-ACP + H2O | cytosol | 4.2.1.0 | WP_100341861.1 or WP_100339949.1 | -
rxn05433_c0: 4-methyl-trans-hex-2-enoyl-ACP:NAD+ oxidoreductase (A-specific) | NADH + H+ + 4-methyl-trans-hex-2-enoyl-ACP → 4-methyl-hexanoyl-ACP + NAD | cytosol | 1.3.1.0 | WP_100339894.1 or WP_100342352.1 | -
rxn10309_c0: stearoyl-lipoteichoic acid synthesis (n=24), linked, N-acetylglucosamine substituted | Stearoyllipoteichoic acid (n=24), linked, unsubstituted + 24 UDP-N-acetylglucosamine ⇌ Stearoyllipoteichoic acid (n=24), linked, N-acetyl-D-glucosamine + 24 UDP | cytosol | 2.7.8.- | WP_100341781.1 | -
rxn05249_c0: FACOAL150(ISO) | fa3 + ATP + CoA → fa3coa + PPi + AMP | cytosol | 6.2.1.3 | WP_100340419.1 | -
rxn10223_c0: isopentadecanoyl-phosphatidate cytidylyltransferase | 1,2-diisopentadecanoyl-sn-glycerol 3-phosphate + CTP → PPi + H+ + CDP-1,2-diisopentadecanoylglycerol | cytosol | 2.7.7.41 | WP_100339716.1 | -
rxn01241_c0: Dihydrolipoamide:NAD+ oxidoreductase | NAD + Dihydrolipoamide ⇌ NADH + H+ + Lipoamide | cytosol | 1.8.1.4 | WP_100341900.1 or WP_100342019.1 or WP_100341900.1 | -
rxn10315_c0: isohexadecanoyl-lipoteichoic acid synthesis (n=24), linked, N-acetylglucosamine substituted | Isohexadecanoyllipoteichoic acid (n=24), linked, unsubstituted + 24 UDP-N-acetylglucosamine ⇌ Isohexadecanoyllipoteichoic acid (n=24), linked, N-acetyl-D-glucosamine + 24 UDP | cytosol | 2.7.8.- | WP_100341781.1 | -
rxn08898_c0: murein D,D-endopeptidase (murein4px4px4p) (periplasm) | three disacharide linked murein units (tetrapeptide crosslinked tetrapeptide (A2pm->D-ala) & tetrapeptide corsslinked tetrapeptide (A2pm->D-ala)) (middle of chain) + H2O ⇌ three disacharide linked murein units (tetrapeptide crosslinked tetrapeptide (A2pm->D-ala), one uncrosslinked tetrapaptide) (middle of chain) | cytosol | - | WP_100342391.1 or WP_100341816.1 | -
rxn05447_c0: 8-methyl-trans-non-2-enoyl-ACP:NAD+ oxidoreductase (A-specific) | 8-methyl-trans-non-2-enoyl-ACP + NADH + H+ → 8-methyl-nonanoyl-ACP + NAD | cytosol | 1.3.1.0 | WP_100339894.1 or WP_100342352.1 | -
rxn07977_c0: 3-hydroxyacyl-[acyl-carrier-protein] dehydratase (n-C14:1) | (R)-3-hydroxy-cis-myristol-7-eoyl-[acyl-carrier protein] ⇌ trans-3-cis-7-myristoleoyl-[acyl-carrier protein] + H2O | cytosol | 4.2.1.61 | WP_100341861.1 or WP_100339949.1 | -
rxn00231_c0: Acetamide amidohydrolase | Acetamide + H2O → NH3 + Acetate | cytosol | 3.5.1.4 | WP_100342407.1 or WP_100340895.1 | -
rxn09104_c0: phosphatidylglycerol phosphate phosphatase (n-C16:0) | Phosphatidylglycerophosphate dihexadecanoyl + H2O → Phosphatidylglycerol dihexadecanoyl + Phosphate + H+ | cytosol | 3.1.3.27 | WP_100339684.1 | -
rxn09107_c0: phosphatidylglycerol phosphate phosphatase (n-C18:1) | Phosphatidylglycerophosphate dioctadec-11-enoyl + H2O → Phosphatidylglycerol dioctadec-11-enoyl + Phosphate + H+ | cytosol | 3.1.3.27 | WP_100339684.1 | -
rxn10308_c0: myristoyl-lipoteichoic acid synthesis (n=24), linked, N-acetylglucosamine substituted | Myristoyllipoteichoic acid (n=24), linked, unsubstituted + 24 UDP-N-acetylglucosamine ⇌ Myristoyllipoteichoic acid (n=24), linked, N-acetyl-D-glucosamine + 24 UDP | cytosol | 2.7.8.- | WP_100341781.1 | -
rxn06526_c0: protein-dithiol:NADP+ oxidoreductase | Protein dithiol + NADP ⇌ Protein disulfide + NADPH + H+ | cytosol | 1.8.1.8 | WP_245856781.1 or WP_100339441.1 | -
rxn10268_c0: isopentadecanoyl-Phosphatidylglycerophosphate phosphohydrolase | Diisopentadecanoylphosphatidylglycerophosphate + H2O → Diisopentadecanoylphosphatidylglycerol + Phosphate + H+ | cytosol | 3.1.3.27 | WP_100339684.1 | -
rxn10220_c0: isoheptadecanoyl-phosphatidate cytidylyltransferase | 1,2-diisoheptadecanoyl-sn-glycerol 3-phosphate + CTP → PPi + H+ + CDP-1,2-diisoheptadecanoylglycerol | cytosol | 2.7.7.41 | WP_100339716.1 | -
rxn10312_c0: isotetradecanoyl-lipoteichoic acid synthesis (n=24), linked, N-acetylglucosamine substituted | Isotetradecanoyllipoteichoic acid (n=24), linked, unsubstituted + 24 UDP-N-acetylglucosamine ⇌ Isotetradecanoyllipoteichoic acid (n=24), linked, N-acetyl-D-glucosamine + 24 UDP | cytosol | 2.7.8.- | WP_100341781.1 | -
rxn00104_c0: polyphosphate kinase | ATP + PPi + H+ ⇌ ADP + Triphosphate | cytosol | 2.7.4.1 | WP_100341020.1 or WP_100339595.1 | -
rxn10052_c0: adenylate kinase (Inorganic triphosphate) | AMP + Triphosphate ⇌ ADP + PPi | cytosol | - | WP_100340756.1 | -
rxn42230_c0 | Reduced-Flavoproteins + 2 Cbi(II) + 2 ATP ⇌ Oxidized-Flavoproteins + 3 H+ + 2 Triphosphate + 2 Adenosyl cobinamide | cytosol | 2.5.1.17 | WP_100341457.1 | -
rxn09448_c0: fatty-acid--CoA ligase (octadecenoate) | octadecenoate + ATP + CoA → Octadecenoyl-CoA + PPi + AMP | cytosol | - | WP_100340419.1 | -
rxn09014_c0: Nucleoside triphosphate pyrophosphorylase (dttp) | H2O + TTP → PPi + 2 H+ + dTMP | cytosol | 3.6.1.- | WP_100340590.1 | -
rxn03194_c0: (S)-2-Aceto-2-hydroxybutanoate pyruvate-lyase (carboxylating) | 2-Oxobutyrate + 2-Hydroxyethyl-ThPP ⇌ TPP + 2-Aceto-2-hydroxybutanoate | cytosol | 2.2.1.6 | WP_100341974.1 and WP_100341975.1 | -
rxn11663_c0: 4-(phosphonooxy)threonine:NAD oxidoreductase | NAD + 4-(Phosphonooxy)-threonine → NADH + CO2 + 3-Amino-2-oxopropyl phosphate | cytosol | 1.1.1.262 | WP_100339556.1 | -
rxn04132_c0: rxn04132 | 5-Hydroxyisourate + H2O → CO2 + H+ + (R)-Allantoin | cytosol | - | - | -
rxn04133_c0: rxn04133 | H2O + 5-Hydroxyisourate → Allantoin + CO2 + H+ | cytosol | - | - | -
rxn23589_c0: RXN-13329 | NH3 + Glyoxalate → Iminoglycine + H2O | cytosol | - | - | -
rxn12008_c0: rxn12008 | all-trans-Heptaprenyl diphosphate + Isopentenyldiphosphate → Farnesylfarnesylgeraniol + PPi + H+ | cytosol | 2.5.1.- | - | -
rxn02898_c0: O-Succinylbenzoyl-CoA 1,4-dihydroxy-2-naphthoate-lyase | Succinylbenzoyl-CoA → CoA + 1-4-Dihydroxy-2-naphthoate | cytosol | 4.1.3.36 | - | -
rxn08708_c0: LPS heptose kinase I (LPS core synthesis) | ATP + heptosyl-heptosyl-kdo2-lipidA → phospho-heptosyl-heptosyl-kdo2-lipidA + ADP + 4 H+ | cytosol | - | - | -
rxn08712_c0: heptosyltransferase III (LPS core synthesis) | ADP-L-glycero-D-manno-heptose + phospho-heptosyl-heptosyl-kdo2-lipidA → ADP + heptosyl-phospho-heptosyl-heptosyl-kdo2-lipidA | cytosol | - | - | -
rxn08709_c0: LPS heptose kinase II (LPS core synthesis) | heptosyl-phospho-heptosyl-heptosyl-kdo2-lipidA + ATP → phospho-heptosyl-phospho-heptosyl-heptosyl-kdo2-lipidA + ADP + H+ | cytosol | - | - | -
rxn08954_c0: 3-deoxy-D-manno-octulosonic acid transferase III (LPS core biosynthesis) | CMP-KDO + phospho-heptosyl-phospho-heptosyl-heptosyl-kdo2-lipidA → CMP + H+ + kdo-phospho-heptosyl-phospho-heptosyl-heptosyl-kdo2-lipidA | cytosol | - | - | -
rxn09225_c0: rhamnosyltransferase I (LPS core biosynthesis) | kdo-phospho-heptosyl-phospho-heptosyl-heptosyl-kdo2-lipidA + 4 H+ + dTDP-rhamnose → inner core oligosaccharide lipid A + dTDP | cytosol | - | - | -
rxn08618_c0: glucosyltransferase I (LPS core synthesis) | UDP-glucose + inner core oligosaccharide lipid A → UDP + 4 H+ + glucosyl-inner core oligosaccharide lipid A | cytosol | - | - | -
rxn08583_c0: galactosyltransferase I (LPS core synthesis) | glucosyl-inner core oligosaccharide lipid A + UDP-glucose → galactosyl-glucosyl-inner core oligosaccharide lipid A + UDP | cytosol | - | - | -
rxn08619_c0: glucosyltransferase II (LPS core synthesis) | UDP-glucose + galactosyl-glucosyl-inner core oligosaccharide lipid A → UDP + glucosyl-galactosyl-glucosyl-inner core oligosaccharide lipid A | cytosol | - | - | -
rxn08620_c0: glucosyltransferase III (LPS core synthesis) | glucosyl-galactosyl-glucosyl-inner core oligosaccharide lipid A + UDP-glucose → UDP + glucosyl-glucosyl-galactosyl-glucosyl-inner core oligosaccharide lipid A | cytosol | - | - | -
rxn08713_c0: heptosyltransferase IV (LPS core synthesis) | glucosyl-glucosyl-galactosyl-glucosyl-inner core oligosaccharide lipid A + ADP-L-glycero-D-manno-heptose → ADP + core oligosaccharide lipid A | cytosol | - | - | -
rxn08299_c0: diacylglycerol kinase (n-C18:0) | 1,2-Diacyl-sn-glycerol dioctadecanoyl + ATP → ADP + 1,2-dioctadecanoyl-sn-glycerol 3-phosphate | cytosol | 2.7.1.107 | - | -
rxn08311_c0: CDP-diacylglycerol synthetase (n-C18:0) | 1,2-dioctadecanoyl-sn-glycerol 3-phosphate + CTP → CDP-1,2-dioctadecanoylglycerol + PPi + H+ | cytosol | 2.7.7.41 | WP_100339716.1 | -
rxn00137_c0: Adenosine 3',5'-bisphosphate 3'-phosphohydrolase | H2O + Adenosine 3-5-bisphosphate → Phosphate + AMP | cytosol | 3.1.3.7 | - | -
rxn02185_c0: 2-Acetolactate pyruvate-lyase (carboxylating) | Pyruvate + 2-Hydroxyethyl-ThPP → TPP + ALCTT | cytosol | 2.2.1.6 | - | -
rxn11279_c0: riboflavin synthase alpha chain | 5-Amino-6--5-phosphoribitylaminouracil + 4--1-D-Ribitylamino-5-aminouracil → Phosphate + 2 6-7-Dimethyl-8--1-D-ribityllumazine | cytosol | - | - | -
rxn12940_c0: 3-oxoacyl-[acyl-carrier-protein] reductase | NADPH + H+ + 3-oxooctanoyl-acp → 3-hydroxyoctanoyl-acp + NADP | cytosol | - | - | -
rxn12929_c0: 3-hydroxyacyl-[acyl-carrier-protein] dehydrase | 3-hydroxyoctanoyl-acp → H2O + (2E)-Octenoyl-[acp] | cytosol | - | - | -
rxn12943_c0: 3-oxoacyl-[acyl-carrier-protein] reductase | NADPH + H+ + 3-oxotetradecanoyl-acp → 3-hydroxytetradecanoyl-acp + NADP | cytosol | - | - | -
rxn12934_c0: 3-hydroxyacyl-[acyl-carrier-protein] dehydrase | 3-hydroxytetradecanoyl-acp → H2O + (2E)-Tetradecenoyl-[acp] | cytosol | - | - | -
rxn12942_c0: 3-oxoacyl-[acyl-carrier-protein] reductase | NADPH + H+ + 3-oxododecanoyl-acp → NADP + 3-hydroxydodecanoyl-acp | cytosol | - | - | -
rxn12932_c0: 3-hydroxyacyl-[acyl-carrier-protein] dehydrase | 3-hydroxydodecanoyl-acp → H2O + (2E)-Dodecenoyl-[acp] | cytosol | - | - | -
rxn12941_c0: 3-oxoacyl-[acyl-carrier-protein] reductase | NADPH + H+ + 3-oxodecanoyl-acp → NADP + 3-hydroxydecanoyl-acp | cytosol | - | - | -
rxn12930_c0: 3-hydroxyacyl-[acyl-carrier-protein] dehydrase | 3-hydroxydecanoyl-acp → H2O + (2E)-Decenoyl-[acp] | cytosol | - | - | -
rxn19346_c0: CYSTATHIONASE-RXN | H2O + (2R)-2-azaniumyl-4-{[(2R)-2-azaniumyl-2-carboxylatoethyl]sulfanyl}butanoate → L-Cysteine + L-Homoserine | cytosol | - | - | -
rxn30917_c0: RXN-7678 | NADP + Chlorophyll b → NADPH + O2 + 7(1)-Hydroxychlorophyll a | cytosol | - | - | -
rxn47493_c0 | NH3 + phosphoribulosylformimino-AICAR-phosphate → H2O + H+ + D-erythro-imidazol-glycerol-phosphate + AICAR | cytosol | - | - | -
rxn06672_c0: biotin-carboxyl-carrier-protein:carbon-dioxide ligase (ADP-forming) | H2CO3 + Holo-[carboxylase] + ATP → Carboxybiotin-carboxyl-carrier protein + ADP + Phosphate + H+ | cytosol | 6.3.4.14 | WP_100339513.1 and WP_100339512.1 | -
rxn06673_c0: Acetyl-CoA:carbon-dioxide ligase (ADP-forming) | Acetyl-CoA + Carboxybiotin-carboxyl-carrier protein → Malonyl-CoA + Holo-[carboxylase] | cytosol | 6.4.1.2 | WP_100341985.1 and WP_100340532.1 | -
rxn08976_c0: quinone reductase | 2-Demethylmenaquinone 8 + NADH + H+ → 2-Demethylmenaquinol 8 + NAD | cytosol | 1.6.5.2, 1.6.5.3 | WP_100340965.1 or WP_100341928.1 | -
rxn08528_c0: fumarate reductase | Fumarate + 2-Demethylmenaquinol 8 → Succinate + 2-Demethylmenaquinone 8 | cytosol | 1.3.99.1 | - | -